De Novo Triacylglycerol Biosynthesis TG(18:3(6Z,9Z,12Z)/20:1(11Z)/22:6(4Z,7Z,10Z,13Z,16Z,19Z)) (SMP0066947, PW067957)

Organism: Mus musculus
Category: Metabolic
Propagated by homology from PW025430

Summary
A triglyceride (TG, triacylglycerol, TAG, or triacylglyceride) is an ester derived from glycerol and three fatty acids. Triglycerides are the main constituents of body fat in humans and other animals, as well as vegetable fat. They are also present in the blood to enable the bidirectional transference of adipose fat and blood glucose from the liver, and are a major component of human skin oils (Wikipedia). De novo biosynthesis of triglycerides is also known as the phosphatidic acid pathway, and it is mainly associated with the liver and adipose tissue. All membrane-localized enzymes are coloured dark green in the image. First, dihydroxyacetone phosphate (or glycerone phosphate) from glycolysis is used by the cytosolic enzyme glycerol-3-phosphate dehydrogenase [NAD(+)] to synthesize sn-glycerol 3-phosphate. Second, the mitochondrial outer membrane enzyme glycerol-3-phosphate acyltransferase esterifies an acyl-group to the sn-1 position of sn-glycerol 3-phosphate to form 1-acyl-sn-glycerol 3-phosphate (lysophosphatidic acid or LPA). The next three steps are localized to the endoplasmic reticulum membrane. The enzyme 1-acyl-sn-glycerol-3-phosphate acyltransferase converts LPA into phosphatidic acid (1,2-diacyl-sn-glycerol 3-phosphate) by esterifying an acyl-group to the sn-2 position of the glycerol backbone. Next, magnesium-dependent phosphatidate phosphatase catalyzes the conversion of phosphatidic acid into diacylglycerol. Last, the enzyme diacylglycerol O-acyltransferase synthesizes triacylglycerol from diacylglycerol and a fatty acyl-CoA.

Reactions
1. NADH + Dihydroxyacetone phosphate + Hydrogen Ion => NAD + Glycerol 3-phosphate; catalysed by Glycerol-3-phosphate dehydrogenase [NAD(+)], cytoplasmic (Gpd1)
2. gamma-Linolenoyl-CoA + Glycerol 3-phosphate => Coenzyme A + LPA(18:3(6Z,9Z,12Z)/0:0); catalysed by Glycerol-3-phosphate acyltransferase 1, mitochondrial (Gpam)
3. Transport: LPA(18:3(6Z,9Z,12Z)/0:0) [Mitochondrial Outer Membrane] => LPA(18:3(6Z,9Z,12Z)/0:0) [Endoplasmic Reticulum Membrane]
4. Gondoyl-CoA + LPA(18:3(6Z,9Z,12Z)/0:0) => Coenzyme A + PA(18:3(6Z,9Z,12Z)/20:1(11Z)); catalysed by 1-acyl-sn-glycerol-3-phosphate acyltransferase beta (Agpat2)
5. Water + PA(18:3(6Z,9Z,12Z)/20:1(11Z)) => DG(18:3(6Z,9Z,12Z)/20:1(11Z)/0:0) + Phosphate; catalysed by Phosphatidate phosphatase LPIN1 (Lpin1)
6. DG(18:3(6Z,9Z,12Z)/20:1(11Z)/0:0) + Docosahexaenoyl-CoA => Coenzyme A + TG(18:3(6Z,9Z,12Z)/20:1(11Z)/22:6(4Z,7Z,10Z,13Z,16Z,19Z)); catalysed by Diacylglycerol O-acyltransferase 1 (Dgat1)

Linked pathways
Glycolysis via Dihydroxyacetone phosphate

Proteins
Diacylglycerol O-acyltransferase 1 (Dgat1, Q9Z2A7); Glycerol-3-phosphate acyltransferase 1, mitochondrial (Gpam, Q61586); Phosphatidate phosphatase LPIN1 (Lpin1, Q91ZP3); 1-acyl-sn-glycerol-3-phosphate acyltransferase beta (Agpat2, Q8K3K7); Glycerol-3-phosphate dehydrogenase [NAD(+)], cytoplasmic (Gpd1, P13707)

Metabolites
Coenzyme A; DG(18:3(6Z,9Z,12Z)/20:1(11Z)/0:0); Dihydroxyacetone phosphate; Docosahexaenoyl-CoA; Glycerol 3-phosphate; Gondoyl-CoA; Hydrogen Ion; LPA(18:3(6Z,9Z,12Z)/0:0); NAD; NADH; PA(18:3(6Z,9Z,12Z)/20:1(11Z)); Phosphate; TG(18:3(6Z,9Z,12Z)/20:1(11Z)/22:6(4Z,7Z,10Z,13Z,16Z,19Z)); Water; gamma-Linolenoyl-CoA

References
PMID 8944226